1262839.0 (lanl/friendlyNets): Amino sugar and nucleotide sugar metabolism
Organism: Clostridium sp. CAG:780
10 reactions and 9 genes.
The model file names no subsystems; reactions are grouped by the subsystem or pathway that their identifiers have in BiGG, VMH, KEGG or MetaCyc, so a group may be only a fragment of its pathway.

1. UDP-N-acetylmuramate:NADP+ oxidoreductase (rxn02285_c0), EC 1.1.1.158, 1.3.1.98
   NADP + UDP-MurNAc <-> UDP-N-acetylglucosamine enolpyruvate + NADPH + H+  (cytosol)
   Genes: CCZ17766.1

2. Acetyl-CoA:D-glucosamine-1-phosphate N-acetyltransferase (rxn03638_c0), EC 2.3.1.157
   D-Glucosamine1-phosphate + Acetyl-CoA -> N-Acetyl-D-glucosamine1-phosphate + CoA + H+  (cytosol)
   Genes: CCZ17698.1

3. UTP:N-acetyl-alpha-D-glucosamine-1-phosphate uridylyltransferase (rxn00293_c0), EC 2.7.7.23
   UTP + N-Acetyl-D-glucosamine1-phosphate -> PPi + UDP-N-acetylglucosamine  (cytosol)
   Genes: CCZ17699.1 or CCZ18743.1 or CCZ18320.1 or CCZ17698.1

4. Phosphoenolpyruvate:UDP-N-acetyl-D-glucosamine 1-carboxyvinyl-transferase (rxn00461_c0), EC 2.5.1.7
   UDP-N-acetylglucosamine + Phosphoenolpyruvate -> Phosphate + UDP-N-acetylglucosamine enolpyruvate  (cytosol)
   Genes: CCZ18324.1 or CCZ18239.1

5. UDP-N-acetyl-D-glucosamine 4-epimerase (rxn00295_c0), EC 5.1.3.2, 5.1.3.7
   UDP-N-acetylglucosamine -> UDP-N-acetyl-D-galactosamine  (cytosol)

6. D-Glucosamine 1-phosphate 1,6-phosphomutase (rxn01485_c0), EC 5.4.2.10
   D-Glucosamine1-phosphate <-> D-Glucosamine phosphate  (cytosol)
   Genes: CCZ18319.1 or CCZ18452.1

7. chitobiose N-acetylglucosaminohydrolase (rxn00016_c0), EC 3.2.1.52
   Chitobiose + H2O -> 2 N-Acetyl-D-glucosamine  (cytosol)

8. N-acetyl-D-glucosamine 2-epimerase (rxn00897_c0), EC 2.7.1.59, 5.1.3.8
   N-Acetyl-D-glucosamine -> N-Acetyl-D-mannosamine  (cytosol)

9. N-acetyl-D-mannosamine N-acetylmannosaminohydrolase (rxn01953_c0), EC 3.2.1.-, 5.1.3.14
   N-Acetyl-D-mannosamine + UDP -> H2O + UDP-N-acetyl-D-mannosamine  (cytosol)

10. UDP-N-acetyl-D-glucosamine 2-epimerase (rxn00297_c0), EC 5.1.3.14
   UDP-N-acetyl-D-mannosamine -> UDP-N-acetylglucosamine  (cytosol)

Genes: CCZ17766.1, CCZ18324.1, CCZ18239.1, CCZ17698.1, CCZ18319.1, CCZ18452.1, CCZ17699.1, CCZ18743.1, CCZ18320.1